De Novo Triacylglycerol Biosynthesis TG(16:1(9Z)/20:2(11Z,14Z)/20:3(8Z,11Z,14Z)) (SMP0089692, PW090712)

Organism: Rattus norvegicus
Category: Metabolic

Summary
A triglyceride (TG, triacylglycerol, TAG, or triacylglyceride) is an ester derived from glycerol and three fatty acids. Triglycerides are the main constituents of body fat in humans and other animals, as well as vegetable fat. They are also present in the blood to enable the bidirectional transference of adipose fat and blood glucose from the liver, and are a major component of human skin oils (Wikipedia). De novo biosynthesis of triglycerides is also known as the phosphatidic acid pathway, and it is mainly associated with the liver and adipose tissue. All membrane-localized enzymes are coloured dark green in the image. First, dihydroxyacetone phosphate (or glycerone phosphate) from glycolysis is used by the cytosolic enzyme glycerol-3-phosphate dehydrogenase [NAD(+)] to synthesize sn-glycerol 3-phosphate. Second, the mitochondrial outer membrane enzyme glycerol-3-phosphate acyltransferase esterifies an acyl-group to the sn-1 position of sn-glycerol 3-phosphate to form 1-acyl-sn-glycerol 3-phosphate (lysophosphatidic acid or LPA). The next three steps are localized to the endoplasmic reticulum membrane. The enzyme 1-acyl-sn-glycerol-3-phosphate acyltransferase converts LPA into phosphatidic acid (1,2-diacyl-sn-glycerol 3-phosphate) by esterifying an acyl-group to the sn-2 position of the glycerol backbone. Next, magnesium-dependent phosphatidate phosphatase catalyzes the conversion of phosphatidic acid into diacylglycerol. Last, the enzyme diacylglycerol O-acyltransferase synthesizes triacylglycerol from diacylglycerol and a fatty acyl-CoA.

Proteins
Glycerol-3-phosphate dehydrogenase [NAD(+)] (Gpd1l, D3ZAP9); Glycerol-3-phosphate acyltransferase 2, mitochondrial (Gpat2, D3ZI76); 1-acylglycerol-3-phosphate O-acyltransferase 1; Lipin 2; Diacylglycerol O-acyltransferase 1 (Dgat1, Q9ERM3)

Metabolites
Coenzyme A; DG(16:1(9Z)/20:2(11Z,14Z)/0:0); Dihomo-gamma-Linolenoyl-CoA; Dihydroxyacetone phosphate; Eicosadienoyl-CoA; Glycerol 3-phosphate; Hydrogen Ion; LPA(16:1(9Z)/0:0); NAD; NADH; PA(16:1(9Z)/20:2(11Z,14Z)); Palmitoleyl-CoA; Phosphate; TG(16:1(9Z)/20:2(11Z,14Z)/20:3(8Z,11Z,14Z)); Water

Reactions and transport
1. NADH + Dihydroxyacetone phosphate + Hydrogen Ion => NAD + Glycerol 3-phosphate; catalysed by Glycerol-3-phosphate dehydrogenase [NAD(+)], cytoplasmic (Gpd1l)
2. Palmitoleyl-CoA + Glycerol 3-phosphate => Coenzyme A + LPA(16:1(9Z)/0:0); catalysed by Glycerol-3-phosphate acyltransferase 2, mitochondrial (Gpat2)
3. Transport: LPA(16:1(9Z)/0:0) [Mitochondrial Outer Membrane] => LPA(16:1(9Z)/0:0) [Endoplasmic Reticulum Membrane]
4. LPA(16:1(9Z)/0:0) + Eicosadienoyl-CoA => Coenzyme A + PA(16:1(9Z)/20:2(11Z,14Z)); catalysed by 1-acylglycerol-3-phosphate O-acyltransferase 1
5. Water + PA(16:1(9Z)/20:2(11Z,14Z)) => DG(16:1(9Z)/20:2(11Z,14Z)/0:0) + Phosphate; catalysed by Lipin 2
6. DG(16:1(9Z)/20:2(11Z,14Z)/0:0) + Dihomo-gamma-Linolenoyl-CoA => Coenzyme A + TG(16:1(9Z)/20:2(11Z,14Z)/20:3(8Z,11Z,14Z)); catalysed by Diacylglycerol O-acyltransferase (Dgat1)

Linked pathways
Glycolysis via Dihydroxyacetone phosphate